One subsystem of 553190.4 (emmamglass/bacterialvaginosis_interactions), a genome-scale metabolic model of Gardnerella vaginalis 409-05: 15 reactions and 20 genes.
The model file names no subsystems; reactions are grouped by the subsystem or pathway that their identifiers have in BiGG, VMH, KEGG or MetaCyc, so a group may be only a fragment of its pathway.
Identifiers like bcho:BcFMB_06125 are KEGG genes, often of other species, which seem to stand in for this genome's matching genes.

1. 2-Phospho-D-glycerate 2,3-phosphomutase, EC 5.4.2.1, 5.4.2.11, 5.4.2.12
   3-Phosphoglycerate <=> 2-Phospho-D-glycerate  (cytosol)
   Genes: bcho:BcFMB_06125 or mib:UY43_C0001G0586 or bths:CNY62_11350 or gvg:HMPREF0421_20538

2. 14-3-2-protein, EC 4.2.1.11
   2-Phospho-D-glycerate <=> H2O + Phosphoenolpyruvate  (cytosol)
   Genes: gva:HMPREF0424_0662

3. ATP:pyruvate 2-O-phosphotransferase, EC 2.7.1.40
   ADP + Phosphoenolpyruvate + H+ <=> ATP + Pyruvate  (cytosol)
   Genes: gva:HMPREF0424_0607

4. (S)-Lactate:NAD+ oxidoreductase, EC 1.1.1.27
   L-Lactate + NAD <=> NADH + Pyruvate + H+  (cytosol)
   Genes: gva:HMPREF0424_0663

5. pyruvate dehydrogenase E1 component alpha subunit, EC 1.2.4.1, 2.2.1.6, 4.1.1.1
   Pyruvate + TPP + H+ => CO2 + 2-Hydroxyethyl-ThPP  (cytosol)
   Genes: gva:HMPREF0424_1043

6. 1,6-Diphosphofructose aldolase, EC 4.1.2.13
   1,6-di-O-phosphonato-beta-D-fructofuranose <=> Glycerone-phosphate + Glyceraldehyde3-phosphate  (cytosol)
   Genes: gva:HMPREF0424_0114

7. Triosephosphate Isomerase, EC 5.3.1.1
   Glyceraldehyde3-phosphate <=> Glycerone-phosphate  (cytosol)
   Genes: gva:HMPREF0424_0907 or tgy:X802_05030

8. 3-phosphoglyceraldehyde dehydrogenase, EC 1.2.1.12, 1.2.1.59
   NAD + Phosphate + Glyceraldehyde3-phosphate <=> NADH + H+ + 1,3-Bisphospho-D-glycerate  (cytosol)
   Genes: gva:HMPREF0424_0471

9. 3-PGK, EC 2.7.2.3
   ATP + 3-Phosphoglycerate <=> 1,3-Bisphospho-D-glycerate + ADP  (cytosol)
   Genes: gva:HMPREF0424_0908 or dsd:GD606_04755

10. RXN-6182, EC 5.3.1.9
   6-O-phosphonato-alpha-D-glucopyranose <=> 6-O-phosphonato-beta-D-fructofuranose  (cytosol)
   Genes: sniv:SFSGTM_15350 or gva:HMPREF0424_0343

11. Alpha-D-Glucose-1-Phosphate Phosphohydrolase, EC 3.1.3.10
   H2O + Glucose-1-phosphate => Phosphate + ALPHA-D-GLUCOSE  (cytosol)
   Genes: gvh:HMPREF9231_1023

12. Phosphoglucomutase, EC 5.4.2.2, 5.4.2.5
   Glucose-1-phosphate <=> D-glucose-6-phosphate  (cytosol)
   Genes: gva:HMPREF0424_0298 or sll:SLITO_v1c08020

13. Glucose-6-Phosphate Isomerase, EC 5.1.3.15, 5.3.1.9
   D-glucose-6-phosphate <=> beta-D-Glucose 6-phosphate  (cytosol)
   Genes: sniv:SFSGTM_15350 or gva:HMPREF0424_0343

14. Glucose-6-Phosphate Isomerase, EC 5.3.1.9
   beta-D-Glucose 6-phosphate <=> D-fructose-6-phosphate  (cytosol)
   Genes: sniv:SFSGTM_15350 or gva:HMPREF0424_0343

15. ALCOHOL-DEHYDROG-RXN, EC 1.1.1.1, 1.1.1.71
   Ethanol + NAD <=> NADH + H+ + Acetaldehyde  (cytosol)
   Genes: gva:HMPREF0424_0254

Genes: bcho:BcFMB_06125, mib:UY43_C0001G0586, bths:CNY62_11350, gvg:HMPREF0421_20538, gva:HMPREF0424_0114, gva:HMPREF0424_0907, tgy:X802_05030, sniv:SFSGTM_15350, gva:HMPREF0424_0343, gvh:HMPREF9231_1023, gva:HMPREF0424_0908, dsd:GD606_04755, gva:HMPREF0424_0471, gva:HMPREF0424_0298, sll:SLITO_v1c08020, gva:HMPREF0424_0663, gva:HMPREF0424_0607, gva:HMPREF0424_0662, gva:HMPREF0424_0254, gva:HMPREF0424_1043

Subsystem: Glycolysis / Gluconeogenesis